ABC transporters - Corynebacterium diphtheriae 241
KEGG pathway cdp02010
Organism: Corynebacterium diphtheriae 241 (Prokaryotes > Bacteria > Actinomycetota > Corynebacterium)
The steps and any description are KEGG's general ones. This genome's genes are matched to them by orthology.
Class: Environmental Information Processing > Membrane transport

Interactions and regulation (reference wiring, genes placed by orthology)
  Key: -> activation, -| inhibition, => induced expression, =| repressed expression, --- binding, -+- dissociation, ..> indirect effect, -/- lost interaction, ... state change.
  Orthophosphate is linked to the complex of pstB + pstA + pstC + pstS (relation type not given)
  Lipopolysaccharide is linked to the complex of CD241_0172 [wzt] + rfbA (relation type not given)
  Hemine is linked to the complex of hrtA + hrtB (relation type not given)
  Fe3+ is linked to the complex of CD241_0235 [afuC] + CD241_0236 [afuB] + CD241_0237 [afuA] (relation type not given)
  Molybdate is linked to the complex of CD241_0435 [modC] + CD241_0436 [modA] (relation type not given)
  Maltose/Maltodextrin is linked to CD241_0476 [msmX] (relation type not given)
  Betaine/Choline/L-Proline is linked to the complex of opuBA + opuBB/opuBD + CD241_0156 [opuC] (relation type not given)
  Galactose oligosaccharide/Cyclomaltodextrin/Maltodextrin is linked to the complex of CD241_0476 [msmX] + CD241_0473 [ganQ] + CD241_0472 [ganP] + CD241_0471 [cycB] (relation type not given)
  Melibiose/Raffinose/Isomaltotriose is linked to CD241_0476 [msmX] (relation type not given)
  Mannitol/D-Sorbitol is linked to CD241_0476 [msmX] (relation type not given)
  D-Methionine is linked to the complex of metN + metI + metQ1/metQ2 (relation type not given)
  Sucrose/Maltose/alpha,alpha-Trehalose is linked to CD241_0476 [msmX] (relation type not given)
  Oligopeptide is linked to the complex of dppC + CD241_0863 [oppB] + CD241_0862 [oppA] (relation type not given)
  Cellobiose is linked to CD241_0476 [msmX] (relation type not given)
  alpha-1,5-L-Arabinobiose/alpha-1,5-L-Arabinotriose/alpha-1,5-L-Arabinotetraose is linked to CD241_0476 [msmX] (relation type not given)
  Chitobiose is linked to CD241_0476 [msmX] (relation type not given)
  Coelichelin/Fe-enterobactin is linked to the complex of frgD/irp1A + frgA/irp1B + frgC/CD241_2028 [fepC] + frgB/irp1C (relation type not given)
  D-Glucose/D-Mannose is linked to CD241_0476 [msmX] (relation type not given)
  Zinc cation/Manganese/Fe2+ is linked to the complex of iutB + iutD + iutC + iutA/iutE (relation type not given)
  Biotin is linked to the complex of bioN + bioM + bioY (relation type not given)
  Biotin is linked to the complex of CD241_0860 [ecfT]/CD241_2223 [ecfT] + bioY (relation type not given)

Genes
  CD241_0436: putative molybdate transport system solute-binding protein [K02020]
  CD241_0435: molybdate transport system permease protein [K02017; EC 7.3.2.5]
  CD241_0237: ABC transporter substrate-binding protein [K02012]
  CD241_0236: ABC transporter permease protein [K02011]
  CD241_0235: ABC transporter ATP-binding protein [K02010; EC 7.2.2.7]
  CD241_0156: putative secreted protein [K05845]
  opuBB (CD241_0092): choline transport system permease protein [K05846]
  opuBD (CD241_0093): choline transport system permease protein [K05846]
  opuBA (CD241_0094): choline transport system ATP-binding protein [K05847; EC 7.6.2.9]
  CD241_0476: putative sugar ABC transport syste ATP-binding protein [K10112; EC 7.5.2.-]
  CD241_0471: putative sugar-binding secreted protein [K15770]
  CD241_0472: putative sugar ABC transport system membrane protein [K15771]
  CD241_0473: putative sugar ABC transport system membrane protein [K15772]
  pstS (CD241_1821): phosphate-binding protein pstS [K02040]
  pstC (CD241_1820): phosphate transport system permease protein pstC 2 [K02037]
  pstA (CD241_1819): phosphate transport system permease protein pstA 1 [K02038]
  pstB (CD241_1818): phosphate transport system ATP-binding protein [K02036; EC 7.3.2.1]
  metQ1 (CD241_0548): D-methionine-binding lipoprotein [K02073]
  metQ2 (CD241_0549): D-methionine-binding lipoprotein [K02073]
  metI (CD241_0546): D-methionine transport system permease protein [K02072]
  metN (CD241_0547): methionine import ATP-binding protein [K02071]
  CD241_0862: putative peptide transport system secreted protein [K15580]
  CD241_0863: putative peptide transport system membrane protein [K15581]
  dppC (CD241_0864): putative peptide transport system membrane protein [K15582]
  frgD (CD241_0970): iron-siderophore uptake system exported solute-binding component [K25286]
  irp1A (CD241_2031): ABC-type Fe3+-hydroxamate transport system, periplasmic component [K25286]
  frgA (CD241_0969): iron-siderophore uptake system transmembrane component [K23186]
  irp1B (CD241_2030): ABC-type Fe3+-siderophore transport system, permease component [K23186]
  frgB (CD241_0968): iron-siderophore uptake system transmembrane component [K23187]
  irp1C (CD241_2029): ABC-type Fe3+-siderophore transport system, permease component [K23187]
  frgC (CD241_0967): iron-siderophore uptake system ATP-binding component [K23188; EC 7.2.2.17, 7.2.2.-]
  CD241_2028: ABC-type Fe3+-siderophore transport system, ATP-binding protein [K23188; EC 7.2.2.17, 7.2.2.-]
  iutA (CD241_0167): ABC-type iron uptake system periplasmic component [K11707]
  iutE (CD241_0171): ABC-type iron uptake system substrate-binding protein [K11707]
  iutC (CD241_0169): ABC-type iron uptake system membrane protein [K11708]
  iutD (CD241_0170): ABC-type iron uptake system membrane protein [K11709]
  iutB (CD241_0168): ABC-type iron uptake system ATP-binding protein [K11710; EC 7.2.2.5]
  bioY (CD241_1398): BioY family protein [K03523]
  bioN (CD241_1400): methionine ABC transport system permease protein [K16783]
  bioM (CD241_1399): methionine ABC transport system ATP-binding protein [K16784; EC 7.6.2.-]
  CD241_0860: ABC transporter permease protein [K16785]
  CD241_2223: putative integral membrane transport protein [K16785]
  rfbA (CD241_0173): O-antigen export system permease protein rfbA [K09690]
  CD241_0172: ABC transporter ATP-binding protein [K09691; EC 7.5.2.14]
  hrtB (CD241_2209): ABC transporter system involved in hemin toxicity inner membrane protein [K09813]
  hrtA (CD241_2208): ABC transporter system involved in hemin toxicity ATP-binding protein [K09814; EC 7.6.2.-]
  CD241_0086: putative membrane protein [K20491]
  CD241_0087: ABC transporter ATP-binding protein [K20490]
  ftsX (CD241_0684): cell division protein FtsX [K09811]
  ftsE (CD241_0683): cell division ATP-binding protein [K09812]
  CD241_1813: ABC transporter ATP-binding protein [K16012]
  CD241_1812: ABC transporter ATP-binding protein [K16013]
